Transport, Inner Membrane in Clostridium botulinum A str ATCC 3502
Subsystem of EMBL GEMs Clostridium botulinum A str ATCC 3502, a genome-scale metabolic model of Clostridium botulinum A str ATCC 3502. It holds 102 reactions and 52 genes.
The model file names no subsystems; reactions are grouped by the subsystem or pathway that their identifiers have in BiGG, VMH, KEGG or MetaCyc, so a group may be only a fragment of its pathway.

reaction | equation | compartment | EC | gene rule | PMID
1,2 diacylglycerol transport via flipping (periplasm to cytoplasm, n-C12:0) | 1,2-Diacyl-sn-glycerol (didodecanoyl, n-C12:0) [periplasm] → 1,2-Diacyl-sn-glycerol (didodecanoyl, n-C12:0) [cytosol] | several | - | - | -
1,2 diacylglycerol transport via flipping (periplasm to cytoplasm, n-C14:0) | 1,2-Diacyl-sn-glycerol (ditetradecanoyl, n-C14:0) [periplasm] → 1,2-Diacyl-sn-glycerol (ditetradecanoyl, n-C14:0) [cytosol] | several | - | - | -
1,2 diacylglycerol transport via flipping (periplasm to cytoplasm, n-C16:0) | 1,2-Diacyl-sn-glycerol (dihexadecanoyl, n-C16:0) [periplasm] → 1,2-Diacyl-sn-glycerol (dihexadecanoyl, n-C16:0) [cytosol] | several | - | - | -
1,2 diacylglycerol transport via flipping (periplasm to cytoplasm, n-C16:1) | 1,2-Diacyl-sn-glycerol (dihexadec-9-enoyl, n-C16:1) [periplasm] → 1,2-Diacyl-sn-glycerol (dihexadec-9-enoyl, n-C16:1) [cytosol] | several | - | - | -
1,2 diacylglycerol transport via flipping (periplasm to cytoplasm, n-C18:0) | 1,2-Diacyl-sn-glycerol (dioctadecanoyl, n-C18:0) [periplasm] → 1,2-Diacyl-sn-glycerol (dioctadecanoyl, n-C18:0) [cytosol] | several | - | - | -
1,2 diacylglycerol transport via flipping (periplasm to cytoplasm, n-C18:1) | 1,2-Diacyl-sn-glycerol (dioctadec-11-enoyl, n-C18:1) [periplasm] → 1,2-Diacyl-sn-glycerol (dioctadec-11-enoyl, n-C18:1) [cytosol] | several | - | - | -
2-Acyl-sn-glycero-3-phosphoethanolamine (n-C14:1) transporter via facilitated diffusion (periplasm) | 2-Acyl-sn-glycero-3-phosphoethanolamine (n-C14:1) [periplasm] → 2-Acyl-sn-glycero-3-phosphoethanolamine (n-C14:1) [cytosol] | several | - | - | -
2-Acyl-sn-glycero-3-phosphoethanolamine (n-C16:0) transporter via facilitated diffusion (periplasm) | 2-Acyl-sn-glycero-3-phosphoethanolamine (n-C16:0) [periplasm] → 2-Acyl-sn-glycero-3-phosphoethanolamine (n-C16:0) [cytosol] | several | - | - | -
2-Acyl-sn-glycero-3-phosphoethanolamine (n-C16:1) transporter via facilitated diffusion (periplasm) | 2-Acyl-sn-glycero-3-phosphoethanolamine (n-C16:1) [periplasm] → 2-Acyl-sn-glycero-3-phosphoethanolamine (n-C16:1) [cytosol] | several | - | - | -
2-Acyl-sn-glycero-3-phosphoethanolamine (n-C18:0) transporter via facilitated diffusion (periplasm) | 2-Acyl-sn-glycero-3-phosphoethanolamine (n-C18:0) [periplasm] → 2-Acyl-sn-glycero-3-phosphoethanolamine (n-C18:0) [cytosol] | several | - | - | -
2-Acyl-sn-glycero-3-phosphoglycerol (n-C12:0) transporter via facilitated diffusion (periplasm) | 2-Acyl-sn-glycero-3-phosphoglycerol (n-C12:0) [periplasm] → 2-Acyl-sn-glycero-3-phosphoglycerol (n-C12:0) [cytosol] | several | - | - | -
2-Acyl-sn-glycero-3-phosphoglycerol (n-C14:0) transporter via facilitated diffusion (periplasm) | 2-Acyl-sn-glycero-3-phosphoglycerol (n-C14:0) [periplasm] → 2-Acyl-sn-glycero-3-phosphoglycerol (n-C14:0) [cytosol] | several | - | - | -
2-Acyl-sn-glycero-3-phosphoglycerol (n-C14:1) transporter via facilitated diffusion (periplasm) | 2-Acyl-sn-glycero-3-phosphoglycerol (n-C14:1) [periplasm] → 2-Acyl-sn-glycero-3-phosphoglycerol (n-C14:1) [cytosol] | several | - | - | -
2-Acyl-sn-glycero-3-phosphoglycerol (n-C16:0) transporter via facilitated diffusion (periplasm) | 2-Acyl-sn-glycero-3-phosphoglycerol (n-C16:0) [periplasm] → 2-Acyl-sn-glycero-3-phosphoglycerol (n-C16:0) [cytosol] | several | - | - | -
2-Acyl-sn-glycero-3-phosphoglycerol (n-C16:1) transporter via facilitated diffusion (periplasm) | 2-Acyl-sn-glycero-3-phosphoglycerol (n-C16:1) [periplasm] → 2-Acyl-sn-glycero-3-phosphoglycerol (n-C16:1) [cytosol] | several | - | - | -
2-Acyl-sn-glycero-3-phosphoglycerol (n-C18:0) transporter via facilitated diffusion (periplasm) | 2-Acyl-sn-glycero-3-phosphoglycerol (n-C18:0) [periplasm] → 2-Acyl-sn-glycero-3-phosphoglycerol (n-C18:0) [cytosol] | several | - | - | -
2-Acyl-sn-glycero-3-phosphoglycerol (n-C18:1) transporter via facilitated diffusion (periplasm) | 2-Acyl-sn-glycero-3-phosphoglycerol (n-C18:1) [periplasm] → 2-Acyl-sn-glycero-3-phosphoglycerol (n-C18:1) [cytosol] | several | - | - | -
3OXOADPt LPAREN pp RPAREN | H+ [periplasm] + 3-Oxoadipate [periplasm] ⇌ H+ [cytosol] + 3-Oxoadipate [cytosol] | several | - | - | -
4-hydroxybenzoaldehyde transport in via proton symport  (periplasm) | H+ [periplasm] + 4-Hydroxybenzaldehyde [periplasm] → H+ [cytosol] + 4-Hydroxybenzaldehyde [cytosol] | several | - | - | -
4 hydroxyphenylacetate transport in via proton symport periplasm | H+ [periplasm] + 4-Hydroxyphenylacetate [periplasm] → H+ [cytosol] + 4-Hydroxyphenylacetate [cytosol] | several | - | YP_001255335.1 | -
4-hydroxy-L-threonine transport | H+ [periplasm] + 4-Hydroxy-L-threonine [periplasm] ⇌ 4-Hydroxy-L-threonine [cytosol] + H+ [cytosol] | several | - | - | -
N-Acetyl-D-glucosamine transport via PEP:Pyr PTS  (periplasm) | Phosphoenolpyruvate [cytosol] + N-Acetyl-D-glucosamine [periplasm] → N-Acetyl-D-glucosamine 6-phosphate [cytosol] + Pyruvate [cytosol] | several | - | YP_001254893.1 and YP_001255337.1 | -
Adenine transport via proton symport (reversible) (periplasm) | Adenine [periplasm] + H+ [periplasm] ⇌ Adenine [cytosol] + H+ [cytosol] | several | - | YP_001255398.1 | -
L-alanine transport in via sodium symport (periplasm) | L-Alanine [periplasm] + Sodium [periplasm] → L-Alanine [cytosol] + Sodium [cytosol] | several | - | YP_001255073.1 or YP_001255399.1 | -
L-arginine transport via ABC system (periplasm) | ATP [cytosol] + H2O [cytosol] + L-Arginine [periplasm] → ADP [cytosol] + L-Arginine [cytosol] + H+ [cytosol] + Phosphate [cytosol] | several | 3.6.3.21 | YP_001253706.1 and YP_001255324.1 | -
Arginine/agmatine antiport (periplasm) | Agmatine [cytosol] + L-Arginine [periplasm] ⇌ L-Arginine [cytosol] + Agmatine [periplasm] | several | - | YP_001253071.1 | -
Arginine/ornithine antiporter (periplasm) | Ornithine [cytosol] + L-Arginine [periplasm] ⇌ L-Arginine [cytosol] + Ornithine [periplasm] | several | - | YP_001254095.1 | -
Arsenite transporter via sodium antiport (periplasm) | Arsenite [cytosol] + Sodium [periplasm] → Sodium [cytosol] + Arsenite [periplasm] | several | - | YP_001253294.1 | -
Arsenite efflux via ATP hydrolysis (periplasm) | Arsenite [cytosol] + ATP [cytosol] + H2O [cytosol] → ADP [cytosol] + H+ [cytosol] + Phosphate [cytosol] + Arsenite [periplasm] | several | 3.6.3.16 | YP_001253041.1 | -
Butyrate transport via proton symport, reversible (periplasm) | Butyrate (n-C4:0) [periplasm] + H+ [periplasm] ⇌ Butyrate (n-C4:0) [cytosol] + H+ [cytosol] | several | - | - | -
Benzaldehyde transport in via proton symport (periplasm) | H+ [periplasm] + Benzaldehyde [periplasm] → H+ [cytosol] + Benzaldehyde [cytosol] | several | - | - | -
Calcium transport via ABC system (periplasm) | ATP [cytosol] + H2O [cytosol] + Calcium [periplasm] → ADP [cytosol] + Calcium [cytosol] + H+ [cytosol] + Phosphate [cytosol] | several | 3.6.3.8 | YP_001254047.1 | -
Cellobiose transport via PEPPyr PTS | Phosphoenolpyruvate [cytosol] + Cellobiose [extracellular space] → Pyruvate [cytosol] + 6pgg c [cytosol] | several | - | (YP_001254893.1 and YP_001255841.1 and YP_001255919.1) or (YP_001254893.1 and YP_001255838.1 and YP_001255839.1 and YP_001255841.1 and YP_001255919.1) | -
CO2 transporter via diffusion (periplasm) | CO2 [periplasm] ⇌ CO2 [cytosol] | several | - | none (spontaneous) | -
Cytosine transport in via proton symport (periplasm) | Cytosine [periplasm] + H+ [periplasm] → Cytosine [cytosol] + H+ [cytosol] | several | - | YP_001254570.1 | -
D-arabinose transport via proton antiport (periplasm) | H+ [periplasm] + D Arabinose [cytosol] → H+ [cytosol] + D Arabinose [periplasm] | several | - | YP_001254106.1 | -
2-dehydro-3-deoxy-D-gluconate transport via proton symport, reversible (periplasm) | 2-Dehydro-3-deoxy-D-gluconate [periplasm] + H+ [periplasm] ⇌ 2-Dehydro-3-deoxy-D-gluconate [cytosol] + H+ [cytosol] | several | - | YP_001252790.1 | -
Ethanol reversible transport via diffusion (periplasm) | Ethanol [periplasm] ⇌ Ethanol [cytosol] | several | - | none (spontaneous) | -
Iron (II) transport via ABC system (GTP) (periplasm) | GTP [cytosol] + H2O [cytosol] + Fe2+ [periplasm] → Fe2+ [cytosol] + GDP [cytosol] + H+ [cytosol] + Phosphate [cytosol] | several | - | YP_001255478.1 | -
Iron (III) transport via ABC system (GTP) (periplasm) | GTP [cytosol] + H2O [cytosol] + Fe3+ [periplasm] → Fe3+ [cytosol] + GDP [cytosol] + H+ [cytosol] + Phosphate [cytosol] | several | - | YP_001255478.1 | -
Enterochelin transport2 via ABC system periplasm | ATP [cytosol] + Enterochelin [cytosol] + H2O [cytosol] → ADP [cytosol] + H+ [cytosol] + Phosphate [cytosol] + Enterochelin [periplasm] | several | - | YP_001254434.1 | -
D-gluconate transport via proton symport, reversible (periplasm) | D-Gluconate [periplasm] + H+ [periplasm] ⇌ D-Gluconate [cytosol] + H+ [cytosol] | several | - | YP_001254701.1 | -
D-glucose transport via PEP:Pyr PTS (periplasm) | Phosphoenolpyruvate [cytosol] + D-Glucose [periplasm] → D-Glucose 6-phosphate [cytosol] + Pyruvate [cytosol] | several | - | YP_001252822.1 and YP_001254893.1 | -
D-glucuronate transport via proton symport, reversible (periplasm) | D-Glucuronate [periplasm] + H+ [periplasm] ⇌ D-Glucuronate [cytosol] + H+ [cytosol] | several | - | - | -
4-aminobutyrate/glutamate antiport (periplasm) | 4-Aminobutanoate [cytosol] + L-Glutamate [periplasm] ⇌ L-Glutamate [cytosol] + 4-Aminobutanoate [periplasm] | several | - | YP_001254969.1 | -
Na+/glutamate symport (periplasm) | L-Glutamate [periplasm] + Sodium [periplasm] → L-Glutamate [cytosol] + Sodium [cytosol] | several | - | YP_001253203.1 | -
Glycerol transport via channel (periplasm) | Glycerol [cytosol] ⇌ Glycerol [periplasm] | several | - | none (spontaneous) | -
Glycine transport in via sodium symport (periplasm) | Glycine [periplasm] + Sodium [periplasm] → Glycine [cytosol] + Sodium [cytosol] | several | - | YP_001255073.1 or YP_001255399.1 | -
Guanine transport in via proton symport (periplasm) | Guanine [periplasm] + H+ [periplasm] → Guanine [cytosol] + H+ [cytosol] | several | - | YP_001255694.1 | -
H2O transport via diffusion (periplasm) | H2O [periplasm] ⇌ H2O [cytosol] | several | - | none (spontaneous) | -
Hydrogen transport diffusion (periplasm) | H2 [periplasm] ⇌ H2 [cytosol] | several | - | none (spontaneous) | -
L-histidine transport via ABC system (periplasm) | ATP [cytosol] + H2O [cytosol] + L-Histidine [periplasm] → ADP [cytosol] + H+ [cytosol] + L-Histidine [cytosol] + Phosphate [cytosol] | several | 3.6.3.21 | YP_001253706.1 and YP_001255324.1 | -
Hypoxanthine transport in via proton symport (periplasm) | H+ [periplasm] + Hypoxanthine [periplasm] → H+ [cytosol] + Hypoxanthine [cytosol] | several | - | YP_001255694.1 | -
L-isoleucine reversible transport via proton symport (periplasm) | H+ [periplasm] + L-Isoleucine [periplasm] ⇌ H+ [cytosol] + L-Isoleucine [cytosol] | several | - | YP_001253347.1 or YP_001255778.1 | -
L-alanyl-L-glutamate transport in via proton symport (periplasm) | L-alanine-L-glutamate [periplasm] + H+ [periplasm] → L-alanine-L-glutamate [cytosol] + H+ [cytosol] | several | - | YP_001254049.1 or YP_001254265.1 or YP_001254657.1 or YP_001254756.1 | -
L-leucine reversible transport via proton symport (periplasm) | H+ [periplasm] + L-Leucine [periplasm] ⇌ H+ [cytosol] + L-Leucine [cytosol] | several | - | YP_001253347.1 or YP_001255778.1 | -
L-lysine transport via ABC system (periplasm) | ATP [cytosol] + H2O [cytosol] + L-Lysine [periplasm] → ADP [cytosol] + H+ [cytosol] + L-Lysine [cytosol] + Phosphate [cytosol] | several | 3.6.3.21 | YP_001253706.1 and YP_001255324.1 | -
Maltose transport via PEP:Pyr PTS (periplasm) | Phosphoenolpyruvate [cytosol] + Maltose [periplasm] → Maltose 6'-phosphate [cytosol] + Pyruvate [cytosol] | several | - | YP_001252822.1 and YP_001254893.1 | -
Methanol reversible transport via diffusion (periplasm) | Methanol [periplasm] ⇌ Methanol [cytosol] | several | - | none (spontaneous) | -
Oxalate:Formate antiporter (periplasm) | Formate [cytosol] + Oxalate [periplasm] ⇌ Oxalate [cytosol] + Formate [periplasm] | several | - | YP_001254117.1 | -
Phosphatidate transport via ABC system (n-C12:0, periplasm) | ATP [cytosol] + H2O [cytosol] + 1,2-didodecanoyl-sn-glycerol 3-phosphate [cytosol] → ADP [cytosol] + H+ [cytosol] + Phosphate [cytosol] + 1,2-didodecanoyl-sn-glycerol 3-phosphate [periplasm] | several | - | YP_001252857.1 or YP_001253828.1 or YP_001254433.1 or YP_001254455.1 | -
Phosphatidate transport via ABC system (n-C14:0, periplasm) | ATP [cytosol] + H2O [cytosol] + 1,2-ditetradecanoyl-sn-glycerol 3-phosphate [cytosol] → ADP [cytosol] + H+ [cytosol] + Phosphate [cytosol] + 1,2-ditetradecanoyl-sn-glycerol 3-phosphate [periplasm] | several | - | YP_001252857.1 or YP_001253828.1 or YP_001254433.1 or YP_001254455.1 | -
Phosphatidate transport via ABC system (n-C16:0, periplasm) | ATP [cytosol] + H2O [cytosol] + 1,2-dihexadecanoyl-sn-glycerol 3-phosphate [cytosol] → ADP [cytosol] + H+ [cytosol] + Phosphate [cytosol] + 1,2-dihexadecanoyl-sn-glycerol 3-phosphate [periplasm] | several | - | YP_001252857.1 or YP_001253828.1 or YP_001254433.1 or YP_001254455.1 | -
Phosphatidate transport via ABC system (n-C16:1, periplasm) | ATP [cytosol] + H2O [cytosol] + 1,2-dihexadec-9-enoyl-sn-glycerol 3-phosphate [cytosol] → ADP [cytosol] + H+ [cytosol] + Phosphate [cytosol] + 1,2-dihexadec-9-enoyl-sn-glycerol 3-phosphate [periplasm] | several | - | YP_001252857.1 or YP_001253828.1 or YP_001254433.1 or YP_001254455.1 | -
Phosphatidate transport via ABC system (n-C18:0, periplasm) | ATP [cytosol] + H2O [cytosol] + 1,2-dioctadecanoyl-sn-glycerol 3-phosphate [cytosol] → ADP [cytosol] + H+ [cytosol] + Phosphate [cytosol] + 1,2-dioctadecanoyl-sn-glycerol 3-phosphate [periplasm] | several | - | YP_001252857.1 or YP_001253828.1 or YP_001254433.1 or YP_001254455.1 | -
Phosphatidate transport via ABC system (n-C18:1, periplasm) | ATP [cytosol] + H2O [cytosol] + 1,2-dioctadec-11-enoyl-sn-glycerol 3-phosphate [cytosol] → ADP [cytosol] + H+ [cytosol] + Phosphate [cytosol] + 1,2-dioctadec-11-enoyl-sn-glycerol 3-phosphate [periplasm] | several | - | YP_001252857.1 or YP_001253828.1 or YP_001254433.1 or YP_001254455.1 | -
Phenylacetic acid transport via sodium symport MSF | Sodium [periplasm] + Phenylacetic acid [periplasm] ⇌ Sodium [cytosol] + Phenylacetic acid [cytosol] | several | - | - | -
Phosphatidylethanolamine transport via ABC system (n-C12:0, periplasm) | ATP [cytosol] + H2O [cytosol] + Phosphatidylethanolamine (didodecanoyl, n-C12:0) [cytosol] → ADP [cytosol] + H+ [cytosol] + Phosphate [cytosol] + Phosphatidylethanolamine (didodecanoyl, n-C12:0) [periplasm] | several | - | YP_001252857.1 or YP_001253828.1 or YP_001254433.1 or YP_001254455.1 | -
Phosphatidylethanolamine transport via ABC system (n-C14:0, periplasm) | ATP [cytosol] + H2O [cytosol] + Phosphatidylethanolamine (ditetradecanoyl, n-C14:0) [cytosol] → ADP [cytosol] + H+ [cytosol] + Phosphate [cytosol] + Phosphatidylethanolamine (ditetradecanoyl, n-C14:0) [periplasm] | several | - | YP_001252857.1 or YP_001253828.1 or YP_001254433.1 or YP_001254455.1 | -
Phosphatidylethanolamine transport via ABC system (n-C14:1, periplasm) | ATP [cytosol] + H2O [cytosol] + Phosphatidylethanolamine (ditetradec-7-enoyl, n-C14:1) [cytosol] → ADP [cytosol] + H+ [cytosol] + Phosphate [cytosol] + Phosphatidylethanolamine (ditetradec-7-enoyl, n-C14:1) [periplasm] | several | - | YP_001252857.1 or YP_001253828.1 or YP_001254433.1 or YP_001254455.1 | -
Phosphatidylethanolamine transport via ABC system (n-C16:0, periplasm) | ATP [cytosol] + H2O [cytosol] + Phosphatidylethanolamine (dihexadecanoyl, n-C16:0) [cytosol] → ADP [cytosol] + H+ [cytosol] + Phosphate [cytosol] + Phosphatidylethanolamine (dihexadecanoyl, n-C16:0) [periplasm] | several | - | YP_001252857.1 or YP_001253828.1 or YP_001254433.1 or YP_001254455.1 | -
Phosphatidylethanolamine transport via ABC system (n-C16:1, periplasm) | ATP [cytosol] + H2O [cytosol] + Phosphatidylethanolamine (dihexadec-9enoyl, n-C16:1) [cytosol] → ADP [cytosol] + H+ [cytosol] + Phosphate [cytosol] + Phosphatidylethanolamine (dihexadec-9enoyl, n-C16:1) [periplasm] | several | - | YP_001252857.1 or YP_001253828.1 or YP_001254433.1 or YP_001254455.1 | -
Phosphatidylethanolamine transport via ABC system (n-C18:0, periplasm) | ATP [cytosol] + H2O [cytosol] + Phosphatidylethanolamine (dioctadecanoyl, n-C18:0) [cytosol] → ADP [cytosol] + H+ [cytosol] + Phosphate [cytosol] + Phosphatidylethanolamine (dioctadecanoyl, n-C18:0) [periplasm] | several | - | YP_001252857.1 or YP_001253828.1 or YP_001254433.1 or YP_001254455.1 | -
Phosphatidylethanolamine transport via ABC system (n-C18:1, periplasm) | ATP [cytosol] + H2O [cytosol] + Phosphatidylethanolamine (dioctadec-11-enoyl, n-C18:1) [cytosol] → ADP [cytosol] + H+ [cytosol] + Phosphate [cytosol] + Phosphatidylethanolamine (dioctadec-11-enoyl, n-C18:1) [periplasm] | several | - | YP_001252857.1 or YP_001253828.1 or YP_001254433.1 or YP_001254455.1 | -
Phosphatidylglycerol transport via ABC system (n-C12:0, periplasm) | ATP [cytosol] + H2O [cytosol] + Phosphatidylglycerol (didodecanoyl, n-C12:0) [cytosol] → ADP [cytosol] + H+ [cytosol] + Phosphate [cytosol] + Phosphatidylglycerol (didodecanoyl, n-C12:0) [periplasm] | several | - | YP_001252857.1 or YP_001253828.1 or YP_001254433.1 or YP_001254455.1 | -
Phosphatidylglycerol transport via ABC system (n-C14:0, periplasm) | ATP [cytosol] + H2O [cytosol] + Phosphatidylglycerol (ditetradecanoyl, n-C14:0) [cytosol] → ADP [cytosol] + H+ [cytosol] + Phosphate [cytosol] + Phosphatidylglycerol (ditetradecanoyl, n-C14:0) [periplasm] | several | - | YP_001252857.1 or YP_001253828.1 or YP_001254433.1 or YP_001254455.1 | -
Phosphatidylglycerol transport via ABC system (n-C14:1, periplasm) | ATP [cytosol] + H2O [cytosol] + Phosphatidylglycerol (ditetradec-7-enoyl, n-C14:1) [cytosol] → ADP [cytosol] + H+ [cytosol] + Phosphate [cytosol] + Phosphatidylglycerol (ditetradec-7-enoyl, n-C14:1) [periplasm] | several | - | YP_001252857.1 or YP_001253828.1 or YP_001254433.1 or YP_001254455.1 | -
Phosphatidylglycerol transport via ABC system (n-C16:0, periplasm) | ATP [cytosol] + H2O [cytosol] + Phosphatidylglycerol (dihexadecanoyl, n-C16:0) [cytosol] → ADP [cytosol] + H+ [cytosol] + Phosphate [cytosol] + Phosphatidylglycerol (dihexadecanoyl, n-C16:0) [periplasm] | several | - | YP_001252857.1 or YP_001253828.1 or YP_001254433.1 or YP_001254455.1 | -
Phosphatidylglycerol transport via ABC system (n-C16:1, periplasm) | ATP [cytosol] + H2O [cytosol] + Phosphatidylglycerol (dihexadec-9-enoyl, n-C16:1) [cytosol] → ADP [cytosol] + H+ [cytosol] + Phosphate [cytosol] + Phosphatidylglycerol (dihexadec-9-enoyl, n-C16:1) [periplasm] | several | - | YP_001252857.1 or YP_001253828.1 or YP_001254433.1 or YP_001254455.1 | -
Phosphatidylglycerol transport via ABC system (n-C18:0, periplasm) | ATP [cytosol] + H2O [cytosol] + Phosphatidylglycerol (dioctadecanoyl, n-C18:0) [cytosol] → ADP [cytosol] + H+ [cytosol] + Phosphate [cytosol] + Phosphatidylglycerol (dioctadecanoyl, n-C18:0) [periplasm] | several | - | YP_001252857.1 or YP_001253828.1 or YP_001254433.1 or YP_001254455.1 | -
Phosphatidylglycerol transport via ABC system (n-C18:1, periplasm) | ATP [cytosol] + H2O [cytosol] + Phosphatidylglycerol (dioctadec-11-enoyl, n-C18:1) [cytosol] → ADP [cytosol] + H+ [cytosol] + Phosphate [cytosol] + Phosphatidylglycerol (dioctadec-11-enoyl, n-C18:1) [periplasm] | several | - | YP_001252857.1 or YP_001253828.1 or YP_001254433.1 or YP_001254455.1 | -
Phosphatidylglycerophosphate transport via ABC system (n-C12:0, periplasm) | ATP [cytosol] + H2O [cytosol] + Phosphatidylglycerophosphate (didodecanoyl, n-C12:0) [cytosol] → ADP [cytosol] + H+ [cytosol] + Phosphate [cytosol] + Phosphatidylglycerophosphate (didodecanoyl, n-C12:0) [periplasm] | several | - | YP_001252857.1 or YP_001253828.1 or YP_001254433.1 or YP_001254455.1 | -
Phosphatidylglycerophosphate transport via ABC system (n-C14:0, periplasm) | ATP [cytosol] + H2O [cytosol] + Phosphatidylglycerophosphate (ditetradecanoyl, n-C14:0) [cytosol] → ADP [cytosol] + H+ [cytosol] + Phosphate [cytosol] + Phosphatidylglycerophosphate (ditetradecanoyl, n-C14:0) [periplasm] | several | - | YP_001252857.1 or YP_001253828.1 or YP_001254433.1 or YP_001254455.1 | -
Phosphatidylglycerophosphate transport via ABC system (n-C16:0, periplasm) | ATP [cytosol] + H2O [cytosol] + Phosphatidylglycerophosphate (dihexadecanoyl, n-C16:0) [cytosol] → ADP [cytosol] + H+ [cytosol] + Phosphate [cytosol] + Phosphatidylglycerophosphate (dihexadecanoyl, n-C16:0) [periplasm] | several | - | YP_001252857.1 or YP_001253828.1 or YP_001254433.1 or YP_001254455.1 | -
Phosphatidylglycerophosphate transport via ABC system (n-C16:1, periplasm) | ATP [cytosol] + H2O [cytosol] + Phosphatidylglycerophosphate (dihexadec-9-enoyl, n-C16:1) [cytosol] → ADP [cytosol] + H+ [cytosol] + Phosphate [cytosol] + Phosphatidylglycerophosphate (dihexadec-9-enoyl, n-C16:1) [periplasm] | several | - | YP_001252857.1 or YP_001253828.1 or YP_001254433.1 or YP_001254455.1 | -
Phosphatidylglycerophosphate transport via ABC system (n-C18:0, periplasm) | ATP [cytosol] + H2O [cytosol] + Phosphatidylglycerophosphate (dioctadecanoyl, n-C18:0) [cytosol] → ADP [cytosol] + H+ [cytosol] + Phosphate [cytosol] + Phosphatidylglycerophosphate (dioctadecanoyl, n-C18:0) [periplasm] | several | - | YP_001252857.1 or YP_001253828.1 or YP_001254433.1 or YP_001254455.1 | -
Phosphatidylglycerophosphate transport via ABC system (n-C18:1, periplasm) | ATP [cytosol] + H2O [cytosol] + Phosphatidylglycerophosphate (dioctadec-11-enoyl, n-C18:1) [cytosol] → ADP [cytosol] + H+ [cytosol] + Phosphate [cytosol] + Phosphatidylglycerophosphate (dioctadec-11-enoyl, n-C18:1) [periplasm] | several | - | YP_001252857.1 or YP_001253828.1 or YP_001254433.1 or YP_001254455.1 | -
Protoheme transport via ABC system (periplasm) | ATP [cytosol] + H2O [cytosol] + Protoheme [cytosol] → ADP [cytosol] + H+ [cytosol] + Phosphate [cytosol] + Protoheme [periplasm] | several | 3.6.3.41 | YP_001255555.1 and YP_001255559.1 and YP_001255560.1 | -
Na+/Propionate symporter (periplasm) | Sodium [periplasm] + Propionate (n-C3:0) [periplasm] → Sodium [cytosol] + Propionate (n-C3:0) [cytosol] | several | - | - | -
Putrescine transport via ABC system (periplasm) | ATP [cytosol] + H2O [cytosol] + Putrescine [periplasm] → ADP [cytosol] + H+ [cytosol] + Phosphate [cytosol] + Putrescine [cytosol] | several | 3.6.3.31 | YP_001253497.1 | -
Salmochelin S4 transport via ABC system periplasm | ATP [cytosol] + H2O [cytosol] + Salmochelin-S4 [cytosol] → ADP [cytosol] + H+ [cytosol] + Phosphate [cytosol] + Salmochelin-S4 [periplasm] | several | - | YP_001254434.1 | -
L-serine via sodium symport (periplasm) | Sodium [periplasm] + L-Serine [periplasm] → Sodium [cytosol] + L-Serine [cytosol] | several | - | YP_001255754.1 or YP_001255888.1 | -
L-threonine  via sodium symport (periplasm) | Sodium [periplasm] + L-Threonine [periplasm] → Sodium [cytosol] + L-Threonine [cytosol] | several | - | YP_001255754.1 or YP_001255888.1 | -
Trehalose transport via PEP:Pyr PTS (periplasm) | Phosphoenolpyruvate [cytosol] + Trehalose [periplasm] → Pyruvate [cytosol] + Alpha,alpha'-Trehalose 6-phosphate [cytosol] | several | 2.7.1.69 | YP_001252822.1 and YP_001254490.1 and YP_001254893.1 | -
UHBZ1t LPAREN pp RPAREN | H+ [periplasm] + 4-Hydroxybenzoate [periplasm] ⇌ 4-Hydroxybenzoate [cytosol] + H+ [cytosol] | several | - | - | -
L-valine reversible transport via proton symport (periplasm) | H+ [periplasm] + L-Valine [periplasm] ⇌ H+ [cytosol] + L-Valine [cytosol] | several | - | YP_001253347.1 or YP_001255778.1 | -
Arsenate reversible transport via symport (periplasm) | H+ [periplasm] + Arsenate [periplasm] ⇌ Arsenate [cytosol] + H+ [cytosol] | several | - | - | -
Arsenate transporter via sodium antiport (periplasm) | Arsenate [cytosol] + Sodium [periplasm] → Sodium [cytosol] + Arsenate [periplasm] | several | - | YP_001253294.1 | -
L-cysteine uptake via ABC system (periplasm) | ATP [cytosol] + H2O [cytosol] + L-Cysteine [periplasm] → ADP [cytosol] + L-Cysteine [cytosol] + H+ [cytosol] + Phosphate [cytosol] | several | 3.6.3.21 | YP_001252964.1 and YP_001253706.1 and YP_001253707.1 | -
L-cysteine export via facilitated transport | L-Cysteine [cytosol] → L-Cysteine [periplasm] | several | - | YP_001253694.1 | -
Glutathione export via ABC system (cytoplasm to periplasm) | ATP [cytosol] + Reduced glutathione [cytosol] + H2O [cytosol] → ADP [cytosol] + H+ [cytosol] + Phosphate [cytosol] + Reduced glutathione [periplasm] | several | - | - | -
Reduced glutathione via ABC system (periplasm) | ATP [cytosol] + H2O [cytosol] + Reduced glutathione [periplasm] → ADP [cytosol] + Reduced glutathione [cytosol] + H+ [cytosol] + Phosphate [cytosol] | several | - | YP_001253749.1 and YP_001253750.1 and YP_001253874.1 and YP_001254176.1 | -

Genes: YP_001255335.1, YP_001254893.1, YP_001255337.1, YP_001255398.1, YP_001255073.1, YP_001255399.1, YP_001253706.1, YP_001255324.1, YP_001253071.1, YP_001254095.1, YP_001253294.1, YP_001253041.1, YP_001254047.1, YP_001255841.1, YP_001255919.1, YP_001255838.1, YP_001255839.1, YP_001254570.1, YP_001252964.1, YP_001253707.1, YP_001253694.1, YP_001254106.1, YP_001252790.1, YP_001255478.1, YP_001254434.1, YP_001254701.1, YP_001252822.1, YP_001254969.1, YP_001253203.1, YP_001253749.1, YP_001253750.1, YP_001253874.1, YP_001254176.1, YP_001255694.1, YP_001253347.1, YP_001255778.1, YP_001254049.1, YP_001254265.1, YP_001254657.1, YP_001254756.1, YP_001254117.1, YP_001252857.1, YP_001253828.1, YP_001254433.1, YP_001254455.1, YP_001255555.1, YP_001255559.1, YP_001255560.1, YP_001253497.1, YP_001255754.1, YP_001255888.1, YP_001254490.1